One subsystem of AalgeraePRA109 (maureencarey/paradigm), a genome-scale metabolic model of an organism or community that the file does not name: 5 reactions and 5 genes.
The model file names no subsystems; reactions are grouped by the subsystem or pathway that their identifiers have in BiGG, VMH, KEGG or MetaCyc, so a group may be only a fragment of its pathway.

reaction | equation | compartment | EC | gene rule | PMID
Sulfate adenylyltransferase | ATP + H+ + Sulfate => Adenosine 5'-phosphosulfate + Diphosphate | cytosol | 2.7.7.4 | H311_02537-t26_1-p1 or H311_03387-t26_1-p1 | -
Nucleoside-diphosphate kinase (ATP dIDP) | ATP + DIDP; 2'-deoxyinosine-5'-diphosphate(3-) => ADP + DITP(4-) | cytosol | 2.7.4.6 | H311_01524-t26_1-p1 | -
IDP-apyrase | H2O + IDP => H+ + IMP + Phosphate | cytosol | 3.6.1.64, 3.6.1.5, 3.6.1.6 | H311_01881-t26_1-p1 | -
Adenylate kinase (d form) | DAMP + DATP => 2 DADP | cytosol | - | H311_00771-t26_1-p1 | -
Nucleoside-diphosphatase (GDP), extracellular | GDP + H2O => GMP + H+ + Phosphate | extracellular space | 3.6.1.42, 3.6.1.5, 3.6.1.6 | - | -

Genes: H311_02537-t26_1-p1, H311_03387-t26_1-p1, H311_01524-t26_1-p1, H311_01881-t26_1-p1, H311_00771-t26_1-p1

Subsystem: Nucleotides